One subsystem of EMBL GEMs Prevotella dentasini JCM 15908, a genome-scale metabolic model of Prevotella dentasini JCM 15908: 4 reactions and 4 genes.
The model file names no subsystems; reactions are grouped by the subsystem or pathway that their identifiers have in BiGG, VMH, KEGG or MetaCyc, so a group may be only a fragment of its pathway.

1. Adenylate kinase (Inorganic triphosphate), EC 2.7.4.3
   AMP + Inorganic triphosphate ⇌ ADP + Diphosphate  (cytosol)
   Genes: WP_025002001.1

2. CMP deaminase, EC 3.5.4.12
   CMP + H+ + H2O → Ammonium + UMP  (cytosol)
   Genes: WP_025003109.1

3. CTP synthase  NH3, EC 6.3.4.2
   ATP + Ammonium + UTP → ADP + CTP + 2 H+ + Phosphate  (cytosol)
   Genes: WP_025002699.1

4. 5-Methylcytosine aminohydrolase, EC 3.5.4.1
   H+ + H2O + 5-Methylcytosine ⇌ Ammonium + Thymine  (cytosol)
   Genes: WP_025002042.1

Genes: WP_025002001.1, WP_025003109.1, WP_025002699.1, WP_025002042.1

Subsystem: Nucleotide Metabolism